L_ruminis (behzadk/ParaGEM): Methionine Metabolism
Organism: an organism or community that the file does not name
14 reactions and 7 genes.
The model file names no subsystems; reactions are grouped by the subsystem or pathway that their identifiers have in BiGG, VMH, KEGG or MetaCyc, so a group may be only a fragment of its pathway.

reaction | equation | compartment | EC | gene rule | PMID
AHCi: Adenosylhomocysteinase | S-Adenosyl-L-homocysteine + H2O <-> Adenosine + L-Homocysteine | cytosol | 3.3.1.1 | - | -
CYSTS: Cystathionine beta synthase | L-Homocysteine + L-Serine -> L-Cystathionine + H2O | cytosol | 4.2.1.22 | - | -
CYSTGL: Cystathionine g lyase | L-Cystathionine + H2O -> 2-Oxobutanoate + L-Cysteine + Ammonium | cytosol | 4.4.1.1 | - | -
CYSTL: Cystathionine b-lyase | L-Cystathionine + H2O -> L-Homocysteine + Ammonium + Pyruvate | cytosol | 4.4.1.8 | KRM82515_1 | -
METS: Methionine synthase | 5-Methyltetrahydrofolate + L-Homocysteine -> H+ + L-Methionine + 5,6,7,8-Tetrahydrofolate | cytosol | 2.1.1.13 | KRM82525_1 | -
METAT: Methionine adenosyltransferase | ATP + H2O + L-Methionine -> S-Adenosyl-L-methionine + Phosphate + Diphosphate | cytosol | 2.5.1.6 | KRM83020_1 | -
AHCYSNS: S-adenosylhomocysteine nucleosidase | S-Adenosyl-L-homocysteine + H2O -> Adenine + S-Ribosyl-L-homocysteine | cytosol | 3.2.2.9 | KRM83542_1 | -
RHCCE: S-ribosylhomocysteine cleavage enzyme | S-Ribosyl-L-homocysteine -> 4,5-dihydroxy-2,3-pentanedione + L-Homocysteine | cytosol | 4.4.1.21 | KRM83204_1 | -
DHPTDCs2: 4,5-dihydroxy-2,3-pentanedione cyclization (spontaneous) | 4,5-dihydroxy-2,3-pentanedione -> (2R,4S)-2-methyl-2,4-dihydroxydihydrofuran-3-one | cytosol | - | none (spontaneous) | -
MTHTHFSs: (2R,4S)-2-methyl-2,3,3,4-tetrahydroxytetrahydrofuran synthesis (spontaneous) | H2O + (2R,4S)-2-methyl-2,4-dihydroxydihydrofuran-3-one -> (2R,4S)-2-methyl-2,3,3,4-tetrahydroxytetrahydrofuran | cytosol | - | none (spontaneous) | -
HSERTA: Homoserine O trans acetylase | Acetyl-CoA + L-Homoserine <-> CoA + O Acetyl L homoserine | cytosol | 2.3.1.31 | KRM82022_1 or KRM82138_1 | -
AHSERL2: O acetylhomoserine  thiol  lyase | Hydrogen sulfide + O Acetyl L homoserine -> Acetate + H+ + L-Homocysteine | cytosol | 2.5.1.49 | KRM82022_1 | -
HSST: Homoserine O-succinyltransferase | L-Homoserine + Succinyl-CoA -> CoA + O-Succinyl-L-homoserine | cytosol | 2.3.1.46 | KRM82138_1 | -
SHSL2r: O-succinylhomoserine lyase (H2S) | Hydrogen sulfide + O-Succinyl-L-homoserine -> H+ + L-Homocysteine + Succinate | cytosol | 2.5.1.48 | KRM82022_1 | -